Path2Models BMID000000141499: Carbon fixation pathways in prokaryotes
Organism: Mannheimia succiniciproducens (strain MBEL55E)
24 reactions and 49 genes.
The model assigns no subsystems; reactions are grouped by the KEGG pathway of their KEGG reaction, so a group may be only a fragment of its pathway. Arrows are two-way because the pipeline did not curate directions.

1. Succinate:CoA ligase (ADP-forming), EC 6.2.1.4, 6.2.1.5
   ADP + phosphate + succinyl-CoA(5-) <-> CoA + succinate(2-) + ATP  (intracellular)
   Genes: MS1351 or MS1352

2. Succinate:(acceptor) oxidoreductase, EC 1.3.5.1, 1.3.99.1
   H(+) + succinate(2-) + FAD <-> H(+) + FADH2 + fumarate(2-)  (intracellular)
   Genes: MS1652 or MS1653 or MS1654 or MS1655

3. (S)-malate hydro-lyase (fumarate-forming), EC 4.2.1.2
   H2O + fumarate(2-) <-> (S)-malate  (intracellular)
   Genes: MS0760 or MetaCyc_GHGM_787_MONOMER

4. (S)-malate:NAD+ oxidoreductase, EC 1.1.1.299, 1.1.1.37, 1.1.1.38
   H(+) + NADH(2-) + oxaloacetate <-> NAD(+) + (S)-malate  (intracellular)
   Genes: MS1266 or MetaCyc_GHGM_1302_MONOMER

5. succinyl-CoA:malate CoA-transferase, EC 2.8.3.-
   succinyl-CoA(5-) + (S)-malate <-> (S)-malyl-CoA + succinate(2-)  (intracellular)
   Genes: MS1351 or MS1352

6. 5-methyltetrahydrofolate:NAD+ oxidoreductase, EC 1.5.1.20
   H(+) + NADH(2-) + (6R)-5,10-methylenetetrahydrofolate <-> 5-methyltetrahydrofolate(2-) + NAD(+)  (intracellular)
   Genes: MS0787 or MetaCyc_GHGM_814_MONOMER

7. isocitrate hydro-lyase (cis-aconitate-forming), EC 4.2.1.3
   H2O + cis-aconitate(3-) <-> isocitrate(3-)  (intracellular)
   Genes: MS2369

8. Isocitrate:NADP+ oxidoreductase (decarboxylating), EC 1.1.1.42
   CO(2) + 2-oxoglutarate + NADPH <-> NADP(+) + isocitrate(3-)  (intracellular)
   Genes: MS2370

9. 3-hydroxypropionate:NADP+ oxidoreductase, EC 1.1.1.-, 1.1.1.298
   H(+) + 3-oxopropanoate + NADPH <-> NADP(+) + 3-hydroxypropanoate  (intracellular)
   Genes: MS1568

10. formate:NADP+ oxidoreductase, EC 1.2.1.2, 1.2.1.43
   formate + NADP(+) <-> CO(2) + NADPH  (intracellular)
   Genes: MS0732 or MS0889 or MS0890 or MS0891 or MS0892 or MS1028 or MS1029 or MS1030

11. phosphate:oxaloacetate carboxy-lyase (adding phosphate;phosphoenolpyruvate-forming), EC 4.1.1.31
   H(+) + oxaloacetate + phosphate <-> CO(2) + H2O + phosphoenolpyruvate  (intracellular)
   Genes: MS1017 or MS2293

12. pyruvate:ferredoxin 2-oxidoreductase (CoA-acetylating), EC 1.2.7.-, 1.2.7.1
   H(+) + CO(2) + reduced ferredoxin + acetyl-CoA(4-) <-> CoA + oxidized ferredoxin + pyruvate  (intracellular)
   Genes: MS0401 or MS1334 or MS1335 or MS1336

13. 2-oxoglutarate:ferredoxin oxidoreductase (decarboxylating), EC 1.2.7.3
   2 H(+) + CO(2) + 2 reduced ferredoxin + succinyl-CoA(5-) <-> CoA + 2 oxidized ferredoxin + 2-oxoglutarate  (intracellular)
   Genes: MS1334 or MS1354 or MS1355

14. Pyruvate:carbon-dioxide ligase (ADP-forming), EC 6.4.1.1
   pyruvate + ATP + bicarbonate <-> H(+) + oxaloacetate + ADP + phosphate  (intracellular)
   Genes: MS0038 or MS0039 or MS0040

15. acetyl-CoA:oxaloacetate C-acetyltransferase [(pro-S)-carboxymethyl-forming, ADP-phosphorylating], EC 2.3.3.8, 4.1.3.6
   CoA + citrate + ATP <-> acetyl-CoA(4-) + oxaloacetate + ADP + phosphate  (intracellular)
   Genes: MS2371

16. acetyl-CoA:phosphate acetyltransferase, EC 2.3.1.8
   CoA + acetyl phosphate(2-) <-> acetyl-CoA(4-) + phosphate  (intracellular)
   Genes: MS0998 or MetaCyc_GHGM_1034_MONOMER

17. Acetyl-CoA:carbon-dioxide ligase (ADP-forming), EC 6.4.1.2
   H(+) + malonyl-CoA(5-) + ADP + phosphate <-> acetyl-CoA(4-) + ATP + bicarbonate  (intracellular)
   Genes: MS0768 or MS1174 or MS1788 or MS1789

18. Acetate:CoA ligase (AMP-forming), EC 6.2.1.1
   diphosphate(3-) + AMP + acetyl-CoA(4-) <-> CoA + acetate + ATP  (intracellular)
   Genes: MetaCyc_GHGM_1399_MONOMER

19. ATP:acetate phosphotransferase, EC 2.7.2.1, 2.7.2.15
   acetyl phosphate(2-) + ADP <-> acetate + ATP  (intracellular)
   Genes: MS0999 or MetaCyc_GHGM_1035_MONOMER

20. ATP:pyruvate,water phosphotransferase, EC 2.7.9.2
   H2O + pyruvate + ATP <-> 2 H(+) + AMP + phosphoenolpyruvate + phosphate  (intracellular)
   Genes: MS1197

21. 5,10-methylenetetrahydrofolate:NADP+ oxidoreductase, EC 1.5.1.5
   (6R)-5,10-methylenetetrahydrofolate + NADP(+) <-> (6R)-5,10-methenyltetrahydrofolate + NADPH  (intracellular)

22. 5,10-Methenyltetrahydrofolate 5-hydrolase (decyclizing), EC 3.5.4.9, 6.3.4.3
   H2O + (6R)-5,10-methenyltetrahydrofolate <-> H(+) + 10-formyltetrahydrofolate(2-)  (intracellular)

23. Formate:tetrahydrofolate ligase (ADP-forming), EC 3.5.4.9, 6.3.4.3
   ATP + formate + (6S)-5,6,7,8-tetrahydrofolate <-> 10-formyltetrahydrofolate(2-) + ADP + phosphate  (intracellular)
   Genes: MS0420 or MS0627 or MS1297

24. citrate hydro-lyase (cis-aconitate-forming), EC 4.2.1.3, 4.2.1.4
   H2O + cis-aconitate(3-) <-> citrate  (intracellular)
   Genes: MS2369 or MetaCyc_GHGM_2431_MONOMER